# Cardiolipin Biosynthesis CL(14:0/22:5(7Z,10Z,13Z,16Z,19Z)/18:4(6Z,9Z,12Z,15Z)/22:5(4Z,7Z,10Z,13Z,16Z)) (SMP0221231)

Organism: Homo sapiens
Category: Metabolite Pathway / Metabolic

## Description
Cardiolipin (CL) is an important component of the inner mitochondrial membrane where it constitutes about 20% of the total lipid composition. It is essential for the optimal function of numerous enzymes that are involved in mitochondrial energy metabolism (Wikipedia). Cardiolipin biosynthesis occurs mainly in the mitochondria, but there also exists an alternative synthesis route for CDP-diacylglycerol that takes place in the endoplasmic reticulum. This second route may supplement this pathway. All membrane-localized enzymes are coloured dark green in the image. First, dihydroxyacetone phosphate (or glycerone phosphate) from glycolysis is used by the cytosolic enzyme glycerol-3-phosphate dehydrogenase [NAD(+)] to synthesize sn-glycerol 3-phosphate. Second, the mitochondrial outer membrane enzyme glycerol-3-phosphate acyltransferase esterifies an acyl-group to the sn-1 position of sn-glycerol 3-phosphate to form 1-acyl-sn-glycerol 3-phosphate (lysophosphatidic acid or LPA). Third, the enzyme 1-acyl-sn-glycerol-3-phosphate acyltransferase converts LPA into phosphatidic acid (PA or 1,2-diacyl-sn-glycerol 3-phosphate) by esterifying an acyl-group to the sn-2 position of the glycerol backbone. PA is then transferred to the inner mitochondrial membrane to continue cardiolipin synthesis. Fourth, magnesium-dependent phosphatidate cytidylyltransferase catalyzes the conversion of PA into CDP-diacylglycerol. Fifth, CDP-diacylglycerol--glycerol-3-phosphate 3-phosphatidyltransferase synthesizes phosphatidylglycerophosphate (PGP). Sixth, phosphatidylglycerophosphatase and protein-tyrosine phosphatase dephosphorylates PGP to form phosphatidylglycerol (PG). Last, cardiolipin synthase catalyzes the synthesis of cardiolipin by transferring a phosphatidyl group from a second CDP-diacylglycerol to PG. It requires a divalent metal cation cofactor.

## Reactions among these elements
1. Dihydroxyacetone phosphate + NADH => Glycerol 3-phosphate + NAD; catalysed by Glycerol-3-phosphate dehydrogenase [NAD(+)], cytoplasmic (GPD1)
2. CDP-DG(14:0/18:1(9Z)) + Glycerol 3-phosphate => PGP(14:0/18:1(9Z)) + Cytidine monophosphate; catalysed by CDP-diacylglycerol--glycerol-3-phosphate 3-phosphatidyltransferase, mitochondrial
3. Tetradecanoyl-CoA  + Glycerol 3-phosphate => Coenzyme A + LysoPA(14:0/0:0); catalysed by Glycerol-3-phosphate acyltransferase (GPAM), glycerol-3-phosphate acyltransferase
4. LysoPA(14:0/0:0) + Oleoyl-CoA => Coenzyme A + PA(14:0/18:1(9Z)); catalysed by 1-Acyl-sn-glycerol-3-phosphate acyltransferase epsilon

## Proteins
Glycerol-3-phosphate dehydrogenase [NAD(+)], cytoplasmic (GPD1, P21695); 1-Acyl-sn-glycerol-3-phosphate acyltransferase epsilon (AGPAT5, Q9NUQ2); Phosphatidate cytidylyltransferase 2 (CDS2, O95674); CDP-diacylglycerol--glycerol-3-phosphate 3-phosphatidyltransferase, mitochondrial (PGS1, Q32NB8); Phosphatidylglycerophosphatase and protein-tyrosine phosphatase 1 (PTPMT1, Q8WUK0); Cardiolipin synthase (CRLS1, Q9UJA2); Glycerol-3-phosphate acyltransferase

## Genes in the diagram
GPAM

## Metabolites
CDP-DG(14:0/18:1(9Z)); Coenzyme A; Cytidine monophosphate; Cytidine triphosphate; Dihydroxyacetone phosphate; Glycerol 3-phosphate; Hydrogen Ion; LysoPA(14:0/0:0); NAD; NADH; Oleoyl-CoA; PA(14:0/18:1(9Z)); PG(16:0/16:0); PGP(14:0/18:1(9Z)); Phosphate; Pyrophosphate; Tetradecanoyl-CoA ; Water

## References
PMID 16678169, PMID 21173190, PMID 22409430, PMID 18238778, PMID 16460752, PMID 24549054, PMID 7772607, PMID 14702039, PMID 17974005